One subsystem of bin64.mdl (vicru93/Community-scale-metabolic-modelling-in-AD), a genome-scale metabolic model of an organism or community that the file does not name: 13 reactions and 14 genes.
The model file names no subsystems; reactions are grouped by the subsystem or pathway that their identifiers have in BiGG, VMH, KEGG or MetaCyc, so a group may be only a fragment of its pathway.

1. L-aspartate-4-semialdehyde hydro-lyase [adding pyruvate and cyclizing; (2S,4S)-4-hydroxy-2,3,4,5-tetrahydrodipicolinate-forming], EC 4.3.3.7
   Pyruvate + L-Aspartate4-semialdehyde → H2O + H+ + (2S,4S)-4-Hydroxy-2,3,4,5-tetrahydrodipicolinate  (cytosol)
   Genes: bin64.fa_assembly.RAST.CDS.287 and bin64.fa_assembly.RAST.CDS.287_mRNA
   KEGG R10147; MetaNetX MNXR113514

2. 2,3,4,5-tetrahydrodipicolinate:NADP+ 4-oxidoreductase
   H2O + NADP + tetrahydrodipicolinate ⇌ NADPH + H+ + (2S,4S)-4-Hydroxy-2,3,4,5-tetrahydrodipicolinate  (cytosol)
   Genes: bin64.fa_assembly.RAST.CDS.2685 and bin64.fa_assembly.RAST.CDS.2685_mRNA
   KEGG R04199

3. 2,3,4,5-tetrahydrodipicolinate:NAD+ 4-oxidoreductase, EC 1.17.1.8
   H2O + NAD + tetrahydrodipicolinate ⇌ NADH + H+ + (2S,4S)-4-Hydroxy-2,3,4,5-tetrahydrodipicolinate  (cytosol)
   Genes: bin64.fa_assembly.RAST.CDS.2685 and bin64.fa_assembly.RAST.CDS.2685_mRNA
   KEGG R04198

4. rxn03012, EC 3.5.99.-
   L-2-Amino-6-oxopimelate → H2O + H+ + tetrahydrodipicolinate  (cytosol)
   Rhea 24800, 24798; KEGG R04336; MetaNetX MNXR108820, MNXR139271

5. 2,3,4,5-Tetrahydrodipicolinate:NADP+ oxidoreductase, EC 1.3.1.26
   NADP + tetrahydrodipicolinate ⇌ NADPH + H+ + Dihydrodipicolinate  (cytosol)
   Genes: bin64.fa_assembly.RAST.CDS.2685 and bin64.fa_assembly.RAST.CDS.2685_mRNA
   Rhea 35334; KEGG R04199; MetaNetX MNXR139260, MNXR142020

6. Acetyl-CoA:L-2,3,4,5-tetrahydrodipicolinate N2-acetyltransferase, EC 2.3.1.89
   H2O + Acetyl-CoA + tetrahydrodipicolinate → CoA + L-2-Acetamido-6-oxopimelate  (cytosol)
   Rhea 13086, 13088; KEGG R04364; MetaNetX MNXR138054, MNXR95864

7. Acetyl-L,L-diaminopimelate aminotransferase, EC 2.6.1.-
   L-2-Acetamido-6-oxopimelate + L-Glutamate → N-acetyl-LL-2,6-diaminopimelate + 2-Oxoglutarate  (cytosol)
   Rhea 25318, 25317; KEGG R04467; MetaNetX MNXR95434

8. LL-2,6-diaminoheptanedioate:2-oxoglutarate aminotransferase, EC 2.6.1.83
   2-Oxoglutarate + LL-2,6-Diaminopimelate → H2O + L-Glutamate + H+ + tetrahydrodipicolinate  (cytosol)
   Genes: bin64.fa_assembly.RAST.CDS.313 and bin64.fa_assembly.RAST.CDS.1701
   Rhea 23991; KEGG R07613; MetaNetX MNXR97144, MNXR138205

9. N6-Acetyl-LL-2,6-diaminoheptanedioate amidohydrolase, EC 3.5.1.47
   H2O + N-acetyl-LL-2,6-diaminopimelate → Acetate + LL-2,6-Diaminopimelate  (cytosol)
   Rhea 20408, 20406; KEGG R02733; MetaNetX MNXR97140

10. LL-2,6-Diaminoheptanedioate 2-epimerase, EC 5.1.1.7
   LL-2,6-Diaminopimelate ⇌ meso-2,6-Diaminopimelate  (cytosol)
   Genes: bin64.fa_assembly.RAST.CDS.1700 and bin64.fa_assembly.RAST.CDS.1700_mRNA
   Rhea 15396; KEGG R02735; MetaNetX MNXR97143

11. UDP-N-acetylmuramoyl-L-alanyl-D-glutamate:(L)-meso-2,6-diaminoheptanedioate gamma-ligase (ADP-forming), EC 6.3.2.13
   ATP + meso-2,6-Diaminopimelate + UDP-N-acetylmuramoyl-L-alanyl-D-glutamate → ADP + Phosphate + H+ + UDP-N-acetylmuramoyl-L-alanyl-D-gamma-glutamyl-meso-2-6-diaminopimelate  (cytosol)
   Genes: bin64.fa_assembly.RAST.CDS.1031_mRNA and bin64.fa_assembly.RAST.CDS.1031
   Rhea 23677, 23679; KEGG R02788; MetaNetX MNXR107722, MNXR138890

12. UDP-N-acetylmuramoyl-L-alanyl-D-glutamyl-meso-2,6-diaminoheptanedioate:D-alanyl-D-alanine ligase(ADP-forming), EC 6.3.2.10, 6.3.2.15
   ATP + Ala-Ala + UDP-N-acetylmuramoyl-L-alanyl-D-gamma-glutamyl-meso-2-6-diaminopimelate → ADP + Phosphate + H+ + UDP-N-acetylmuramoyl-L-alanyl-D-glutamyl-6-carboxy-L-lysyl-D-alanyl- D-alanine  (cytosol)
   Genes: bin64.fa_assembly.RAST.CDS.1030 and bin64.fa_assembly.RAST.CDS.1030_mRNA
   Rhea 28377, 28375; KEGG R04617; MetaNetX MNXR139294

13. meso-2,6-diaminoheptanedioate carboxy-lyase (L-lysine-forming), EC 4.1.1.20
   H+ + meso-2,6-Diaminopimelate → CO2 + L-Lysine  (cytosol)
   Genes: bin64.fa_assembly.RAST.CDS.1155 and bin64.fa_assembly.RAST.CDS.1155_mRNA
   Rhea 15104, 15102; KEGG R00451; MetaNetX MNXR97141

Subsystem: Lysine biosynthesis